One subsystem of Path2Models BMID000000142831, a genome-scale metabolic model of Providencia stuartii (strain MRSN 2154): 19 reactions and 20 genes.
The model assigns no subsystems; reactions are grouped by the KEGG pathway of their KEGG reaction, so a group may be only a fragment of its pathway. Arrows are two-way because the pipeline did not curate directions.

1. 3-Hydroxypropionyl-CoA hydro-lyase, EC 4.2.1.116, 4.2.1.17
   H2O + acryloyl-CoA(4-) ⇌ 3-hydroxypropanoyl-CoA(4-)  (intracellular)
   Genes: S70_02675 or S70_07695 or S70_09360
   KEGG R03045

2. glycerone-phosphate phosphate-lyase (methylglyoxal-forming), EC 4.2.3.3
   methylglyoxal + phosphate ⇌ glycerone phosphate  (intracellular)
   Genes: S70_17335
   KEGG R01016

3. Acetyl-CoA:carbon-dioxide ligase (ADP-forming), EC 6.4.1.2
   H(+) + malonyl-CoA(5-) + ADP + phosphate ⇌ acetyl-CoA(4-) + ATP + bicarbonate  (intracellular)
   Genes: S70_02525 or S70_13930 or S70_13935 or S70_15100 or S70_02000
   KEGG R00742

4. 3-Oxopropanoate:NAD+ oxidoreductase (decarboxylating, CoA-acetylating), EC 1.2.1.-, 1.2.1.18, 1.2.1.27
   CoA + 3-oxopropanoate + NAD(+) ⇌ NADH(2-) + CO(2) + acetyl-CoA(4-)  (intracellular)
   Genes: S70_04180
   KEGG R00705

5. 3-Oxopropanoate:NADP+ oxidoreductase (decarboxylating, CoA-acetylating), EC 1.2.1.-, 1.2.1.18
   CO(2) + acetyl-CoA(4-) + NADPH ⇌ CoA + 3-oxopropanoate + NADP(+)  (intracellular)
   Genes: S70_04180
   KEGG R00706

6. 3-oxopropanoate:NADP+ oxidoreductase (CoA-malonylating), EC 1.2.1.-, 1.2.1.18, 1.2.1.75
   H(+) + malonyl-CoA(5-) + NADPH ⇌ CoA + 3-oxopropanoate + NADP(+)  (intracellular)
   Genes: S70_04180
   KEGG R00740

7. (S)-Methylmalonate semialdehyde:NAD+ oxidoreductase (CoA-propanoylating), EC 1.2.1.27
   CoA + NAD(+) + (S)-methylmalonate semialdehyde ⇌ NADH(2-) + CO(2) + propionyl-CoA(4-)  (intracellular)
   Genes: S70_04180
   KEGG R00935

8. 3-Oxopropanoate:NAD+ oxidoreductase (decarboxylating, CoA-acetylating), EC 1.2.1.18
   H(+) + NADH(2-) + (R)-methylmalonyl-CoA(5-) ⇌ CoA + NAD(+) + (S)-methylmalonate semialdehyde  (intracellular)
   Genes: S70_04180
   KEGG R03381

9. propanoyl-CoA:phosphate propanoyltransferase, EC 2.3.1.8, 2.3.1.n10
   CoA + propanoyl phosphate ⇌ propionyl-CoA(4-) + phosphate  (intracellular)
   Genes: S70_02450
   KEGG R00921

10. propanoyl-CoA:formate C-propanoyltransferase, EC 2.3.1.54
   formate + propionyl-CoA(4-) ⇌ CoA + 2-oxobutanoate  (intracellular)
   Genes: S70_16590
   KEGG R06987

11. Propionyladenylate:CoA propionyltransferase, EC 6.2.1.1, 6.2.1.17
   H(+) + AMP + propionyl-CoA(4-) ⇌ CoA + propanoyl-AMP(1-)  (intracellular)
   Genes: S70_10185
   KEGG R00926

12. ATP:propanoate adenylyltransferase, EC 2.8.3.1, 6.2.1.1, 6.2.1.17
   H(+) + ATP + propionate ⇌ diphosphate(3-) + propanoyl-AMP(1-)  (intracellular)
   Genes: S70_10185
   KEGG R01354

13. propanoyl-CoA:oxaloacetate C-propanoyltransferase (thioester-hydrolysing, 1-carboxyethyl-forming), EC 2.3.3.5, 4.1.3.31
   H2O + oxaloacetate + propionyl-CoA(4-) ⇌ H(+) + (2R,3S)-2-methylcitrate + CoA  (intracellular)
   Genes: S70_03425
   KEGG R00931

14. 2-Hydroxybutane-1,2,3-tricarboxylate hydro-lyase, EC 4.2.1.79
   (2R,3S)-2-methylcitrate ⇌ (Z)-but-2-ene-1,2,3-tricarboxylate + H2O  (intracellular)
   Genes: S70_03430
   KEGG R04424

15. (2S,3R)-3-Hydroxybutane-1,2,3-tricarboxylate hydro-lyase, EC 4.2.1.99
   (2S,3R)-3-hydroxybutane-1,2,3-tricarboxylate ⇌ (Z)-but-2-ene-1,2,3-tricarboxylate + H2O  (intracellular)
   Genes: S70_03740
   KEGG R04425

16. ATP:propanoate phosphotransferase, EC 2.7.2.1, 2.7.2.15
   ATP + propionate ⇌ propanoyl phosphate + ADP  (intracellular)
   Genes: S70_02445
   KEGG R01353

17. Succinate:CoA ligase (ADP-forming), EC 6.2.1.4, 6.2.1.5
   ADP + phosphate + succinyl-CoA(5-) ⇌ CoA + succinate(2-) + ATP  (intracellular)
   Genes: S70_15770 or S70_15775
   KEGG R00405

18. (2S,3R)-3-hydroxybutane-1,2,3-tricarboxylate pyruvate-lyase (succinate-forming), EC 4.1.3.30
   pyruvate + succinate(2-) ⇌ (2S,3R)-3-hydroxybutane-1,2,3-tricarboxylate  (intracellular)
   Genes: S70_03420
   KEGG R00409

19. Succinate:CoA ligase (GDP-forming), EC 6.2.1.4
   H(+) + CoA + succinate(2-) + GTP ⇌ GDP(2-) + phosphate + succinyl-CoA(5-)  (intracellular)
   Genes: S70_15770 or S70_15775
   KEGG R00432

Genes: S70_15770, S70_15775, S70_04180, S70_02675, S70_07695, S70_09360, S70_17335, S70_02525, S70_13930, S70_13935, S70_15100, S70_02000, S70_02450, S70_16590, S70_03430, S70_03740, S70_10185, S70_02445, S70_03420, S70_03425

Subsystem: Propanoate metabolism